Skeletal Muscle ['T1(81436)'] (ACabbia/tissueModels-distance): Transport, Nuclear
Organism: an organism or community that the file does not name
20 reactions.
The model file names no subsystems; reactions are grouped by the subsystem or pathway that their identifiers have in BiGG, VMH, KEGG or MetaCyc, so a group may be only a fragment of its pathway.

1. N-acetylneuraminate nuclear import
   N-acetylneuraminate [cytoplasm] => N-acetylneuraminate [nucleus]

2. CMP-Sia nuclear export
   CMP-N-acetyl-beta-neuraminate(2-) [nucleus] => CMP-N-acetyl-beta-neuraminate(2-) [cytoplasm]

3. CTP diffusion in nucleus
   CTP(4-) [cytoplasm] <=> CTP(4-) [nucleus]

4. dCTP diffusion in nucleus
   dCTP [cytoplasm] <=> dCTP [nucleus]

5. dUDP nuclear transport
   dUDP(3-) [cytoplasm] <=> dUDP(3-) [nucleus]

6. dUMP nuclear transport
   dUMP(2-) [cytoplasm] <=> dUMP(2-) [nucleus]

7. deoxyuridine  transport in nucleus
   2'-deoxyuridine [cytoplasm] <=> 2'-deoxyuridine [nucleus]

8. hydrogen peroxide nuclear transport
   hydrogen peroxide [cytoplasm] <=> hydrogen peroxide [nucleus]

9. H2O transport, nuclear
   H2O [nucleus] <=> H2O [cytoplasm]

10. inositol 1,3,4,5,6-pentakisphosphate nuclear transport (diffusion)
   myo-inositol 1,3,4,5,6-pentakisphosphate(10-) [cytoplasm] <=> myo-inositol 1,3,4,5,6-pentakisphosphate(10-) [nucleus]

11. inositol hexakisphosphate nuclear transport (diffusion)
   myo-inositol hexakisphosphate(12-) [cytoplasm] <=> myo-inositol hexakisphosphate(12-) [nucleus]

12. ammonia nuclear transport
   ammonium [cytoplasm] <=> ammonium [nucleus]

13. superoxide anion transport via diffusion (nucleus)
   superoxide [cytoplasm] <=> superoxide [nucleus]

14. O2 nuclear transport
   dioxygen [cytoplasm] <=> dioxygen [nucleus]

15. phosphatidylinositol nuclear transport (diffusion)
   1-phosphatidyl-1D-myo-inositol(1-) [cytoplasm] <=> 1-phosphatidyl-1D-myo-inositol(1-) [nucleus]

16. phosphatidylinositol 4,5-bisphosphate nuclear transport (diffusion)
   1-phosphatidyl-1D-myo-inositol 4,5-bisphosphate [cytoplasm] <=> 1-phosphatidyl-1D-myo-inositol 4,5-bisphosphate [nucleus]

17. phosphatidylinositol 4-phosphate nuclear transport (diffusion)
   1-phosphatidyl-1D-myo-inositol 4-phosphate(3-) [cytoplasm] <=> 1-phosphatidyl-1D-myo-inositol 4-phosphate(3-) [nucleus]

18. phosphate transport, nuclear
   phosphate [nucleus] <=> phosphate [cytoplasm]

19. Transport reaction
   diphosphate(3-) [cytoplasm] <=> diphosphate(3-) [nucleus]

20. transport of GABA
   gamma-aminobutyric acid [cytoplasm] => gamma-aminobutyric acid [nucleus]